Exchange/demand reaction in Vibrio mimicus MB 451
Subsystem of AGORA2 Vibrio mimicus MB 451, a genome-scale metabolic model of Vibrio mimicus MB 451, version 2.01. It holds 179 reactions and 105 genes.

1. Demand for ATP, Cytosolic
   ATP + H2O => ADP + H+ + phosphate  (cytosol)

2. DNA replication
   => DNA replication  (cytosol)
   Genes: g.2920.peg.2470 and g.2920.peg.412 and g.2920.peg.3464 and g.2920.peg.34 and (g.2920.peg.208 or g.2920.peg.1732) and g.2920.peg.3282 and g.2920.peg.1825 and g.2920.peg.2731 and unknown genes and g.2920.peg.1062 and g.2920.peg.990 and unknown gene and g.2920.peg.1921 and g.2920.peg.3491 and g.2920.peg.659 and unknown genes and g.2920.peg.1537 and g.2920.peg.1589 and g.2920.peg.705 and unknown gene and g.2920.peg.3517

3. Protein biosynthesis
   => Protein biosynthesis  (cytosol)
   Genes: g.2920.peg.1237 and g.2920.peg.618 and (g.2920.peg.787 or g.2920.peg.3874) and g.2920.peg.1431 and g.2920.peg.673 and g.2920.peg.756 and g.2920.peg.764 and unknown gene and g.2920.peg.1487 and g.2920.peg.3579 and unknown gene and g.2920.peg.1428 and g.2920.peg.1422 and g.2920.peg.572 and g.2920.peg.903 and g.2920.peg.3297 and g.2920.peg.988 and g.2920.peg.1182 and g.2920.peg.991 and g.2920.peg.3154 and g.2920.peg.15 and g.2920.peg.1584 and g.2920.peg.3174 and g.2920.peg.1806 and g.2920.peg.134 and g.2920.peg.1338 and g.2920.peg.1784 and g.2920.peg.968 and g.2920.peg.752 and g.2920.peg.930 and g.2920.peg.2675 and g.2920.peg.735 and g.2920.peg.796 and g.2920.peg.2208 and g.2920.peg.539 and g.2920.peg.72 and g.2920.peg.837 and g.2920.peg.461 and g.2920.peg.148 and g.2920.peg.1161 and g.2920.peg.1466 and g.2920.peg.1576 and g.2920.peg.21 and g.2920.peg.1595 and g.2920.peg.1947 and g.2920.peg.3300 and g.2920.peg.792 and (g.2920.peg.274 or g.2920.peg.614) and g.2920.peg.1758 and g.2920.peg.1371 and unknown gene and g.2920.peg.313 and g.2920.peg.1016 and g.2920.peg.911 and g.2920.peg.1447 and g.2920.peg.1588 and g.2920.peg.554 and g.2920.peg.619 and (g.2920.peg.2724 or g.2920.peg.973) and g.2920.peg.468 and g.2920.peg.2556 and g.2920.peg.1528 and g.2920.peg.415 and g.2920.peg.1014 and g.2920.peg.806 and (g.2920.peg.1272 or g.2920.peg.1846) and unknown gene and g.2920.peg.1703 and g.2920.peg.1376 and g.2920.peg.153 and g.2920.peg.64 and g.2920.peg.196 and g.2920.peg.1491 and g.2920.peg.1814 and g.2920.peg.1760 and g.2920.peg.854 and g.2920.peg.3575

4. RNA transcription
   => RNA transcription  (cytosol)
   Genes: g.2920.peg.2958 and unknown gene and g.2920.peg.1799 and g.2920.peg.1000 and g.2920.peg.1297 and unknown gene and g.2920.peg.1874 and g.2920.peg.311 and unknown gene and g.2920.peg.1711 and g.2920.peg.1597 and g.2920.peg.2690 and g.2920.peg.3296

Boundary reactions, cytosol, leaves the system: 4-Hydroxy-benzyl alcohol; 5-deoxyribose; 5-Methylthio-D-ribose; S-Adenosyl-4-methylthio-2-oxobutanoate; Hydroquinone; Sodium; Biotin; 5-Deoxyadenosine; L-homocysteine; KDO(2)-lipid IV(A) with laurate; teichuronic acid (GlcA + GalNac, 45 repeating unit); [ThiS protein].

Boundary reactions, cytosol, both ways: 4,5-dihydroxy-2,3-pentanedione; Produced biomass; Sulfur; Thiocarboxy-[ThiS protein].

Boundary reactions, extracellular space, both ways: 1,5-Diaminopentane; meso-2,6-Diaminoheptanedioate; 2-Demethylmenaquinone 8; 2-Hydroxyphenylacetate; (3,4-dihydroxyphenyl)acetate; L-dopa; 3-methyl-2-oxopentanoate; 4-Aminobenzoate; 5-hydroxy-L-tryptophan; 7-Aminoclonazepam; Acetate; Acetaldehyde; N-acetyl-D-glucosamine; Adenosine; Adenosylcobalamin; 2-Oxoglutarate; L-alanyl-L-aspartate; L-alanyl-L-glutamine; L-alanyl-L-glutamate; L-alanylglycine; L-alanyl-L-histidine; L-alanyl-L-leucine; L-alanyl-L-threonine; 7-Amino Nitrozepam; Arbutin; L-arginine; L-aspartate; Biotin; calcium(2+); Cob(I)alamin; Cob(II)alamin; Cadmium; cellobiose; L-cysteinylglycine; Chloramphenicol; Choline; Citrate; Chloride; Carbon dioxide; Co2+; Cu2+; Cytidine; Clonazepam; 2-deoxyadenosine; Deoxycytidine; Gemcitabine; 2,2-Difluorodeoxyuridine; Deoxyguanosine; Deoxyinosine; Dopamine; 2-deoxy-D-ribose; Deoxyuridine; Ethanol; Fe2+; Fe3+; Formate; D-Fructose; Fumarate; D-Galactose; galactitol; D-Glucosamine; glycolaldehyde; D-glucose; L-glutamate; Glycyl-L-asparagine; Glycyl-L-aspartate; Glycerol; Glycerol 3-phosphate; Gly-Cys; Glycyl-L-glutamine; Glycyl-L-glutamate; Glycylleucine; Glycyl-L-methionine; Glycylphenylalanine; Glycylproline; Glycyl-L-tyrosine; Guanine; proton; Water; Hexadecanoate (n-C16:0); Hg2+; L-histidine; Hypoxanthine; L-isoleucine; Indole; Inosine; potassium; D-lactate; L-lactate; Lactulose; L-leucine; L-lysine; L-malate; Maltose; Maltohexaose; maltotriose; D-Mannose; mannotriose (beta-1,4); methanol; D-Methionine; L-methionine; L-methionyl-L-alanine; L-Methionine Sulfoxide; magnesium; Mn2+; D-Mannitol; Menaquinone 8; Sodium; Nitrosochloramphenicol; Ammonium; NMN; Nitrite; Nitrate; Nitrazepam, Benzalin, Neozepam; O2; octadecanoate (n-C18:0); Ornithine; oxalate(2-); Lead; p-Cresol; L-phenylalanine; hydrogenphosphate; Pimelate; (R)-Pantothenate; Propionate; Diphosphate; Phenylpropanoate; L-proline; Putrescine; Pyridoxamine; Pyridoxal; Pyridoxine; D-ribose; Riboflavin; Salicin; D-glucitol; L-serine; sulfate; Spermidine; Serotonin; Stachyose; Succinate; Sucrose; Taurine; Thiamin; Thymidine; trimethylamine; Trimethylamine N-oxide; Trehalose; L-tryptophan.

Boundary reactions, extracellular space, both ways: Tryptamine; thiosulfate(2-); tetradecanoate (n-C14:0); L-tyrosine; uracil; Uridine; L-valine; Xanthine; Zinc.

Genes: g.2920.peg.2470, g.2920.peg.412, g.2920.peg.3464, g.2920.peg.34, g.2920.peg.208, g.2920.peg.1732, g.2920.peg.3282, g.2920.peg.1825, g.2920.peg.2731, g.2920.peg.1062, g.2920.peg.990, g.2920.peg.1921, g.2920.peg.3491, g.2920.peg.659, g.2920.peg.1537, g.2920.peg.1589, g.2920.peg.705, g.2920.peg.3517, g.2920.peg.1237, g.2920.peg.618, g.2920.peg.787, g.2920.peg.3874, g.2920.peg.1431, g.2920.peg.673, g.2920.peg.756, g.2920.peg.764, g.2920.peg.1487, g.2920.peg.3579, g.2920.peg.1428, g.2920.peg.1422, g.2920.peg.572, g.2920.peg.903, g.2920.peg.3297, g.2920.peg.988, g.2920.peg.1182, g.2920.peg.991, g.2920.peg.3154, g.2920.peg.15, g.2920.peg.1584, g.2920.peg.3174, g.2920.peg.1806, g.2920.peg.134, g.2920.peg.1338, g.2920.peg.1784, g.2920.peg.968, g.2920.peg.752, g.2920.peg.930, g.2920.peg.2675, g.2920.peg.735, g.2920.peg.796, g.2920.peg.2208, g.2920.peg.539, g.2920.peg.72, g.2920.peg.837, g.2920.peg.461, g.2920.peg.148, g.2920.peg.1161, g.2920.peg.1466, g.2920.peg.1576, g.2920.peg.21, g.2920.peg.1595, g.2920.peg.1947, g.2920.peg.3300, g.2920.peg.792, g.2920.peg.274, g.2920.peg.614, g.2920.peg.1758, g.2920.peg.1371, g.2920.peg.313, g.2920.peg.1016, g.2920.peg.911, g.2920.peg.1447, g.2920.peg.1588, g.2920.peg.554, g.2920.peg.619, g.2920.peg.2724, g.2920.peg.973, g.2920.peg.468, g.2920.peg.2556, g.2920.peg.1528, g.2920.peg.415, g.2920.peg.1014, g.2920.peg.806, g.2920.peg.1272, g.2920.peg.1846, g.2920.peg.1703, g.2920.peg.1376, g.2920.peg.153, g.2920.peg.64, g.2920.peg.196, g.2920.peg.1491, g.2920.peg.1814, g.2920.peg.1760, g.2920.peg.854, g.2920.peg.3575, g.2920.peg.2958, g.2920.peg.1799, g.2920.peg.1000, g.2920.peg.1297, g.2920.peg.1874, g.2920.peg.311, g.2920.peg.1711, g.2920.peg.1597, g.2920.peg.2690, g.2920.peg.3296